A KEGG organism pathway
Organism: Ruegeria sp. TM1040 (Prokaryotes > Bacteria > Alphaproteobacteria > Ruegeria)
Genes are placed on KEGG's reference pathway by orthology. The organism may not use every step.

## Genes
- TM1040_2457: NUDIX hydrolase [K08311; EC 3.6.1.-]
- TM1040_1459: RNAse E [K08300; EC 3.1.26.12]
- eno (TM1040_0931): enolase [K01689; EC 4.2.1.11]
- pnp (TM1040_0078): polyribonucleotide nucleotidyltransferase [K00962; EC 2.7.7.8]
- TM1040_0927: DEAD/DEAH box helicase-like protein [K11927; EC 5.6.2.7]
- TM1040_2994: RNAse R [K12573; EC 3.1.13.1]
- TM1040_0590: DEAD/DEAH box helicase-like protein [K05592; EC 5.6.2.7]
- TM1040_2659: ATP-dependent DNA helicase RecQ [K03654; EC 5.6.2.4]
- TM1040_2863: transcription termination factor Rho [K03628]
- TM1040_0763: beta-lactamase-like protein [K12574; EC 3.1.-.-]
- TM1040_0010: Chaperone DnaK [K04043]
- TM1040_0597: chaperonin GroEL [K04077; EC 5.6.1.7]
- TM1040_1356: RNA-binding protein Hfq [K03666]
- TM1040_1381: protein of unknown function DUF344 [K22468; EC 2.7.4.34]
- TM1040_3630: protein of unknown function DUF344 [K22468; EC 2.7.4.34]
- TM1040_2891: Polynucleotide adenylyltransferase region [K00970; EC 2.7.7.19]

The pathway described above: RNA degradation - Ruegeria sp. TM1040
KEGG pathway sit03018
Class: Genetic Information Processing > Folding, sorting and degradation
